Benzoate degradation in Lachnoclostridium phytofermentans 2 (metagenomic species pangenome msp_0115c)
Subsystem of Gut microbiome atlas model msp_0115c, a genome-scale metabolic model of Lachnoclostridium phytofermentans 2 (metagenomic species pangenome msp_0115c). It holds 3 reactions.
The model file names no subsystems; reactions are grouped by the subsystem or pathway that their identifiers have in BiGG, VMH, KEGG or MetaCyc, so a group may be only a fragment of its pathway.

1. (S)-3-Hydroxybutanoyl-CoA:NADP+ oxidoreductase (rxn01452), EC 1.1.1.157
   NADPH + H+ + Acetoacetyl-CoA -> NADP + (S)-3-Hydroxybutyryl-CoA  (cytosol)

2. 2-hydroxymuconic semi-aldehyde (rxn01896), EC 3.7.1.9
   H2O + 2-Hydroxymuconic semialdehyde -> Formate + H+ + Oxopent-4-enoate  (cytosol)

3. 4-Carboxymethylbut-3-en-4-olide enol-lactonohydrolase (rxn02144), EC 3.1.1.24
   H2O + 3-oxoadipate-enol-lactone -> H+ + 3-Oxoadipate  (cytosol)